Organism: Mus musculus
Category: Metabolic
Propagated by homology from PW024313

Description:
A triglyceride (TG, triacylglycerol, TAG, or triacylglyceride) is an ester derived from glycerol and three fatty acids. Triglycerides are the main constituents of body fat in humans and other animals, as well as vegetable fat. They are also present in the blood to enable the bidirectional transference of adipose fat and blood glucose from the liver, and are a major component of human skin oils. (Wikipedia) De novo biosynthesis of triglycerides is also known as the phosphatidic acid pathway, and it is mainly associated with the liver and adipose tissue. All membrane-localized enzymes are coloured dark green in the image. First, dihydroxyacetone phosphate (or glycerone phosphate) from glycolysis is used by the cytosolic enzyme glycerol-3-phosphate dehydrogenase [NAD(+)] to synthesize sn-glycerol 3-phosphate. Second, the mitochondrial outer membrane enzyme glycerol-3-phosphate acyltransferase esterifies an acyl-group to the sn-1 position of sn-glycerol 3-phosphate to form 1-acyl-sn-glycerol 3-phosphate (lysophosphatidic acid or LPA). The next three steps are localized to the endoplasmic reticulum membrane. The enzyme 1-acyl-sn-glycerol-3-phosphate acyltransferase converts LPA into phosphatidic acid (1,2-diacyl-sn-glycerol 3-phosphate) by esterifying an acyl-group to the sn-2 position of the glycerol backbone. Next, magnesium-dependent phosphatidate phosphatase catalyzes the conversion of phosphatidic acid into diacylglycerol. Last, the enzyme diacylglycerol O-acyltransferase synthesizes triacylglycerol from diacylglycerol and a fatty acyl-CoA.

Proteins:
Glycerol-3-phosphate dehydrogenase [NAD(+)], cytoplasmic (Gpd1, P13707); Glycerol-3-phosphate dehydrogenase [NAD(+)], cytoplasmic (Gpd1, Q5DTS5); Glycerol-3-phosphate acyltransferase; 1-acyl-sn-glycerol-3-phosphate acyltransferase

Genes in the diagram:
Gpam, Agpat1, Lpin1, Dgat1

Metabolites:
Coenzyme A; DG(22:1(13Z)/16:0/0:0); Dihydroxyacetone phosphate; Eicosapentaenoyl-CoA; Erucoyl-CoA; Glycerol 3-phosphate; Hydrogen Ion; LysoPA(22:1(13Z)/0:0); NAD; NADH; PA(22:1(13Z)/16:0); Phosphate; TG(22:1(13Z)/16:0/20:5(5Z,8Z,11Z,14Z,17Z)); Water

Reactions among these elements:
1. PA(22:1(13Z)/16:0) + Water => DG(22:1(13Z)/16:0/0:0) + Phosphate; catalysed by Phosphatidate phosphatase
2. DG(22:1(13Z)/16:0/0:0) + Eicosapentaenoyl-CoA => TG(22:1(13Z)/16:0/20:5(5Z,8Z,11Z,14Z,17Z)) + Coenzyme A; catalysed by Diacylglycerol O-acyltransferase
3. Dihydroxyacetone phosphate + NADH => Glycerol 3-phosphate + NAD; catalysed by Glycerol-3-phosphate dehydrogenase [NAD(+)], cytoplasmic (Gpd1)
4. Erucoyl-CoA + Glycerol 3-phosphate => Coenzyme A + LysoPA(22:1(13Z)/0:0); catalysed by Glycerol-3-phosphate acyltransferase (Gpam)

Pathway: De Novo Triacylglycerol Biosynthesis TG(22:1(13Z)/16:0/20:5(5Z,8Z,11Z,14Z,17Z)) (PW138469)